Pathway: Protein export - Brucella canis SVA13
KEGG pathway bcas03060
Organism: Brucella canis SVA13 (Prokaryotes > Bacteria > Alphaproteobacteria > Brucella)
Derived from the reference map by orthology, which does not show that the pathway is active here.
Class: Genetic Information Processing > Folding, sorting and degradation

The protein export is the active transport of proteins from the cytoplasm to the exterior of the cell, or to the periplasmic compartment in Gram-negative bacteria. The sec dependent pathway is the general protein export system that transports newly synthesized proteins into or across the cell membrane. The translocation channel is formed from a conserved trimeric membrane protein complex, called the Sec61/SecY complex. The twin-arginine translocation (Tat) pathway is another protein transport system that transports folded proteins in bacteria, archaea, and chloroplasts. Many Tat systems comprise three functionally different membrane proteins, TatA, TatB, and TatC, but TatA and TatE seem to have overlapping functions, with TatA having by far the more important role.

## Genes
  DA85_05810: preprotein translocase subunit SecY [K03076]
  DA85_05980: preprotein translocase subunit SecE [K03073]
  DA85_05440: preprotein translocase subunit SecG [K03075]
  DA85_04245: preprotein translocase subunit SecD/SecF [K12257]
  DA85_06360: preprotein translocase subunit SecD/SecF [K12257]
  DA85_04240: membrane protein [K03210]
  DA85_15390: insertase [K03217]
  DA85_09325: preprotein translocase subunit SecA [K03070; EC 7.4.2.8]
  DA85_09960: preprotein translocase subunit SecB [K03071]
  DA85_08750: RNA-binding protein [K03106; EC 3.6.5.4]
  DA85_09275: cell division protein FtsY [K03110]
  tatA (DA85_04195): preprotein translocase subunit SecA [K03116]
  DA85_04200: translocase [K03117]
  DA85_04205: preprotein translocase subunit TatC [K03118]
  DA85_03135: signal peptidase [K03100; EC 3.4.21.89]
  DA85_00735: lipoprotein signal peptidase [K03101; EC 3.4.23.36]
